Murein Biosynthesis in an organism or community that the file does not name
Subsystem of SRR9222021.asm1 (Gibbons-Lab/2021_microbiome_course_data), a genome-scale metabolic model of an organism or community that the file does not name. It holds 12 reactions and 6 genes.
The model file names no subsystems; reactions are grouped by the subsystem or pathway that their identifiers have in BiGG, VMH, KEGG or MetaCyc, so a group may be only a fragment of its pathway.

reaction | equation | compartment | EC | gene rule | PMID
Murein D,D-carboxypeptidase (murein5p3p) (periplasm) | H2O + Two linked disacharide pentapeptide and tripeptide murein units (uncrosslinked, middle of chain) => D-Alanine + Two linked disacharide tetrapeptide and tripeptide murein units (uncrosslinked, middle of chain) | periplasm | 3.4.16.4 | k141_67_87 | -
Murein L,D-carboxypeptidase (murein4p3p) (periplasm) | H2O + Two linked disacharide tetrapeptide and tripeptide murein units (uncrosslinked, middle of chain) => D-Alanine + Two linked disacharide tripeptide murein units (uncrosslinked, middle of chain) | periplasm | 3.4.17.13 | - | -
Murein polymerizing transglycosylase | 2 Undecaprenyl-diphospho-N-acetylmuramoyl-(N-acetylglucosamine)-L-ala-D-glu-meso-2,6-diaminopimeloyl-D-ala-D-ala [cytosol] => 2 H+ [cytosol] + Two linked disacharide pentapeptide murein units (uncrosslinked, middle of chain) [periplasm] + 2 Undecaprenyl diphosphate [cytosol] | several | - | k141_31_66 or k141_75_150 or k141_75_26 or k141_75_45 or (k141_31_66 and k141_75_150) or (k141_31_66 and k141_75_26) or (k141_31_66 and k141_75_45) | -
Murein crosslinking transpeptidase 1A:(A2pm->D-ala) (periplasm) | Two linked disacharide pentapeptide murein units (uncrosslinked, middle of chain) => D-Alanine + Two disacharide linked murein units, pentapeptide crosslinked tetrapeptide (A2pm->D-ala) (middle of chain) | periplasm | - | k141_123_129 or k141_75_150 or k141_75_26 or k141_75_45 or (k141_123_129 and k141_75_150) or (k141_123_129 and k141_75_45) | -
Murein D,D-carboxypeptidase (murein5px4p) (periplasm) | H2O + Two disacharide linked murein units, pentapeptide crosslinked tetrapeptide (A2pm->D-ala) (middle of chain) => D-Alanine + Two disacharide linked murein units, tetrapeptide corsslinked tetrapeptide (A2pm->D-ala) (middle of chain) | periplasm | 3.4.16.4 | k141_67_87 | -
Murein crosslinking transpeptidase 1B:(A2pm->A2pm) (periplasm) | Two linked disacharide pentapeptide murein units (uncrosslinked, middle of chain) => D-Alanyl-D-alanine + Two disacharide linked murein units, pentapeptide corsslinked tripeptide (A2pm->A2pm) (middle of chain) | periplasm | - | k141_75_150 or k141_75_26 or k141_75_45 | -
Murein D,D-carboxypeptidase (murein5p5p) (periplasm) | H2O + Two linked disacharide pentapeptide murein units (uncrosslinked, middle of chain) => D-Alanine + Two linked disacharide pentapeptide and tetrapeptide murein units (uncrosslinked, middle of chain) | periplasm | 3.4.16.4 | k141_67_87 | -
Murein D,D-carboxypeptidase (murein5p4p) (periplasm) | H2O + Two linked disacharide pentapeptide and tetrapeptide murein units (uncrosslinked, middle of chain) => D-Alanine + Two linked disacharide tetrapeptide murein units (uncrosslinked, middle of chain) | periplasm | 3.4.16.4 | k141_67_87 | -
Murein L,D-carboxypeptidase (murein4p4p) (periplasm) | H2O + Two linked disacharide tetrapeptide murein units (uncrosslinked, middle of chain) => D-Alanine + Two linked disacharide tetrapeptide and tripeptide murein units (uncrosslinked, middle of chain) | periplasm | 3.4.17.13 | - | -
Murein polymerizing transglycosylase 2 (three linked units) | Two linked disacharide pentapeptide murein units (uncrosslinked, middle of chain) [periplasm] + Undecaprenyl-diphospho-N-acetylmuramoyl-(N-acetylglucosamine)-L-ala-D-glu-meso-2,6-diaminopimeloyl-D-ala-D-ala [cytosol] => H+ [cytosol] + Three linked disacharide pentapeptide murein units (uncrosslinked, middle of chain) [periplasm] + Undecaprenyl diphosphate [cytosol] | several | - | k141_31_66 or k141_75_150 or k141_75_26 or k141_75_45 or (k141_31_66 and k141_75_150) or (k141_31_66 and k141_75_26) or (k141_31_66 and k141_75_45) | -
Murein crosslinking transpeptidase 1A:(A2pm->D-ala) (periplasm) | Three linked disacharide pentapeptide murein units (uncrosslinked, middle of chain) => 2 D-Alanine + Three disacharide linked murein units (pentapeptide crosslinked tetrapeptide (A2pm->D-ala) tetrapeptide corsslinked tetrapeptide (A2pm->D-ala)) (middle of chain) | periplasm | - | k141_123_129 or k141_75_150 or k141_75_26 or k141_75_45 or (k141_123_129 and k141_75_150) or (k141_123_129 and k141_75_45) | -
Murein D,D-carboxypeptidase (murein5px4px4p) (periplasm) | H2O + Three disacharide linked murein units (pentapeptide crosslinked tetrapeptide (A2pm->D-ala) tetrapeptide corsslinked tetrapeptide (A2pm->D-ala)) (middle of chain) => D-Alanine + Three disacharide linked murein units (tetrapeptide crosslinked tetrapeptide (A2pm->D-ala) & tetrapeptide corsslinked tetrapeptide (A2pm->D-ala)) (middle of chain) | periplasm | 3.4.16.4 | k141_67_87 | -

Genes: k141_123_129, k141_75_150, k141_75_26, k141_75_45, k141_67_87, k141_31_66